AGORA2 Fusobacterium nucleatum subsp nucleatum ATCC 23726: Cell wall biosynthesis
Organism: Fusobacterium nucleatum subsp nucleatum ATCC 23726
25 reactions and 29 genes.

1. R07384 (CDPEAS)
   CMP + 2 H+ + Plasmenylethanolamine <=> 1-Alkenyl-2-acylglycerol + CDP-ethanolamine(1-)  (cytosol)
   Genes: WP_005902299.1 or C4N14_RS10730
   MetaNetX MNXR17268

2. Ethanolamine ammonia-lyase (ETHAAL), EC 4.3.1.7
   Ethanolamine => Acetaldehyde + Ammonium  (cytosol)
   Genes: C4N14_RS02775 or (C4N14_RS02780 or WP_005904029.1) or (C4N14_RS05255 or WP_005902600.1)
   Rhea 15316; KEGG R00749; MetaNetX MNXR97968

3. Ethanolamine phosphorylase (ETHAP), EC 4.99.1.-
   Ethanolamine + phosphate => (2-Aminoethyl)phosphonate + Hydrogen peroxide  (cytosol)
   Genes: C4N14_RS05830
   MetaNetX MNXR15609

4. glucosamine-1-phosphate N-acetyltransferase (G1PACT), EC 2.3.1.157
   Acetyl-CoA + D-Glucosamine 1-phosphate => N-Acetyl-D-glucosamine 1-phosphate + CoA + H+  (cytosol)
   Genes: 525283.3.1237_5_4.peg
   MetaNetX MNXR2417

5. Hexadecanoyl(palmitoyl)-glycerol-3-phosphate O-acyltransferase (HDG3PACT)
   Glycerol 3-phosphate + fa6coa,Iso-C16:0 CoA Isohexadecanoyl-CoA <=> 1-hexadecanoyl-sn-glycerol 3-phosphate + CoA  (cytosol)
   Genes: WP_005904329.1 or (C4N14_RS04120 and C4N14_RS09570)
   MetaNetX MNXR80496

6. phosphoglucosamine mutase (PGAMT), EC 5.4.2.10
   D-Glucosamine 1-phosphate <=> D-Glucosamine 6-phosphate  (cytosol)
   Genes: 525283.3.203_3.peg or 525283.3.714_3.peg
   MetaNetX MNXR4183

7. UDPglucose:poly(glycerol-phosphate) alpha-D-glucosyltransferase (PGPAGT), EC 2.4.1.52
   (Glycerophosphate)n + UDPglucose <=> alpha-D-Glucosylpoly(glycerol phosphate) + H+ + UDP  (cytosol)
   Genes: C4N14_RS05315

8. Stearoyl-glycerol-3-phosphate O-acyltransferase (SGAT)
   Glycerol 3-phosphate + Stearoyl-CoA (n-C18:0CoA) => 1-octadecanoyl-sn-glycerol 3-phosphate + CoA  (cytosol)
   Genes: WP_005904329.1 or (C4N14_RS04120 and C4N14_RS09570)
   MetaNetX MNXR92341

9. Tetradecanoyl-CoA(myristoyl)-glycerol-3-phosphate O-acyltransferase (TDG3PACT)
   Glycerol 3-phosphate + Tetradecanoyl-CoA (n-C14:0CoA) <=> 1-tetradecanoyl-sn-glycerol 3-phosphate + CoA  (cytosol)
   Genes: WP_005904329.1 or (C4N14_RS09570 and C4N14_RS04120)
   MetaNetX MNXR28660

10. DTDP-4-Dehydrorhamnose 3, 5-Epimerase (TDPDRE), EC 5.1.3.13
   dTDP-4-dehydro-6-deoxy-alpha-D-glucose(2-) => dTDP-4-dehydro-6-deoxy-L-mannose(2-)  (cytosol)
   MetaNetX MNXR74752

11. UDP-N-acetylenolpyruvoylglucosamine reductase (UAPGR), EC 1.1.1.158
   H+ + NADPH + UDP-N-acetyl-3-O-(1-carboxyvinyl)-D-glucosamine => NADP+ + UDP-N-acetylmuramate  (cytosol)
   Genes: C4N14_RS10710 or WP_005902290.1
   MetaNetX MNXR55988

12. UDP-N-acetylmuramoyl-L-alanine synthetase (UAMAS), EC 6.3.2.8
   L-alanine + ATP + UDP-N-acetylmuramate => ADP + H+ + phosphate + UDP-N-acetylmuramoyl-L-alanine  (cytosol)
   Genes: (WP_005902292.1 or C4N14_RS10715) or WP_005901714.1
   MetaNetX MNXR55986

13. UDP-N-acetylmuramoyl-L-alanyl-D-glutamate synthetase (UAMAGS), EC 6.3.2.9
   ATP + D-Glutamate + UDP-N-acetylmuramoyl-L-alanine => ADP + H+ + phosphate + UDP-N-acetylmuramoyl-L-alanyl-D-glutamate  (cytosol)
   Genes: C4N14_RS10725
   MetaNetX MNXR5205

14. UDP-N-acetylmuramoyl-L-alanyl-D-glutamate:L-lysine ligase (AMAGLL)
   ATP + L-lysine + UDP-N-acetylmuramoyl-L-alanyl-D-glutamate <=> ADP + H+ + phosphate + UDP-N-acetylmuramoyl-L-alanyl-alpha-D-glutamyl-L-lysine  (cytosol)
   Genes: WP_005903709.1 or C4N14_RS07675

15. UDP-N-acetylmuramoyl-L-alanyl-D-glutamyl-meso-2,6-diaminopimelate synthetase (UAAGDS), EC 6.3.2.13
   meso-2,6-Diaminoheptanedioate + ATP + UDP-N-acetylmuramoyl-L-alanyl-D-glutamate => ADP + H+ + phosphate + UDP-N-acetylmuramoyl-L-alanyl-D-gamma-glutamyl-meso-2,6-diaminopimelate  (cytosol)
   Genes: C4N14_RS06020
   MetaNetX MNXR5186

16. UDP-N-acetylmuramoyl-L-alanyl-D-glutamyl-meso-2,6-diaminopimeloyl-D-alanyl-D-alanine synthetase (UGMDDS), EC 6.3.2.15
   D-Alanyl-D-alanine + ATP + UDP-N-acetylmuramoyl-L-alanyl-D-gamma-glutamyl-meso-2,6-diaminopimelate => ADP + H+ + phosphate + UDP-N-acetylmuramoyl-L-alanyl-D-glutamyl-meso-2,6-diaminopimeloyl-D-alanyl-D-alanine  (cytosol)
   MetaNetX MNXR5251

17. phospho-N-acetylmuramoyl-pentapeptide-transferase (meso-2,6-diaminopimelate) (PAPPT3), EC 2.7.8.13
   Undecaprenyl phosphate + UDP-N-acetylmuramoyl-L-alanyl-D-glutamyl-meso-2,6-diaminopimeloyl-D-alanyl-D-alanine => Undecaprenyl-diphospho-N-acetylmuramoyl-L-alanyl-D-glutamyl-meso-2,6-diaminopimeloyl-D-alanyl-D-alanine + UMP  (cytosol)
   Genes: C4N14_RS10730 or WP_005902299.1
   MetaNetX MNXR4101

18. UDP-N-acetylglucosamine-N-acetylmuramyl-(pentapeptide)pyrophosphoryl-undecaprenol N-acetylglucosamine transferase (UAGPT3), EC 2.4.1.227
   UDP-N-acetyl-alpha-D-glucosamine(2-) + Undecaprenyl-diphospho-N-acetylmuramoyl-L-alanyl-D-glutamyl-meso-2,6-diaminopimeloyl-D-alanyl-D-alanine => H+ + Undecaprenyl-diphospho-N-acetylmuramoyl-(N-acetylglucosamine)-L-ala-D-glu-meso-2,6-diaminopimeloyl-D-ala-D-ala + UDP  (cytosol)
   Genes: C4N14_RS10720
   MetaNetX MNXR55985

19. Peptidoglycan subunit synthesis (PEPGLY)
   Peptidoglycan polymer (n-1 subunits) + H+ + Undecaprenyl-diphospho-N-acetylmuramoyl-(N-acetylglucosamine)-L-ala-D-glu-meso-2,6-diaminopimeloyl-D-ala-D-ala => Peptidoglycan polymer (n subunits) + CO2 + Undecaprenyl diphosphate  (cytosol)
   Genes: C4N14_RS09620
   MetaNetX MNXR67415

20. undecaprenyl-diphosphatase (UDCPDP), EC 3.6.1.27
   H2O + Undecaprenyl diphosphate => H+ + phosphate + Undecaprenyl phosphate  (cytosol)
   Genes: C4N14_RS01035
   MetaNetX MNXR55989

21. phospho-N-acetylmuramoyl-pentapeptide-transferase (gamma-glutamate) (PAPPT2), EC 2.7.8.13
   UDP-N-acetylmuramoyl-L-alanyl-gamma-D-glutamyl-L-lysyl-D-alanyl-D-alanine + Undecaprenyl phosphate => Undecaprenyl-diphospho-N-acetylmuramoyl-L-alanyl-gamma-D-glutamyl-L-lysyl-D-alanyl-D-alanine + UMP  (cytosol)
   Genes: WP_005902299.1 or C4N14_RS10730
   MetaNetX MNXR55822

22. UDP-N-acetylglucosamine-N-acetylmuramyl-(pentapeptide)pyrophosphoryl-undecaprenol N-acetylglucosamine transferase (UAGPT2), EC 2.4.1.227
   Undecaprenyl-diphospho-N-acetylmuramoyl-L-alanyl-gamma-D-glutamyl-L-lysyl-D-alanyl-D-alanine + UDP-N-acetyl-alpha-D-glucosamine(2-) => H+ + Undecaprenyl-diphospho-N-acetylmuramoyl-(N-acetylglucosamine)-L-alanyl-gamma-D-glutamyl-L-lysyl-D-alanyl-D-alanine + UDP  (cytosol)
   Genes: C4N14_RS10720
   MetaNetX MNXR55984

23. UDP-N-acetylmuramate:NADP+ oxidoreductase (UAPGRx)
   H+ + NADH + UDP-N-acetyl-3-O-(1-carboxyvinyl)-D-glucosamine => NAD+ + UDP-N-acetylmuramate  (cytosol)
   Genes: WP_005902290.1

24. Undecaprenyl diphosphate synthase (UDCPDPS), EC 2.5.1.31
   Farnesyl diphosphate + 8 Isopentenyl diphosphate => 8 Diphosphate + Undecaprenyl diphosphate  (cytosol)
   Genes: C4N14_RS05485
   MetaNetX MNXR55990

25. URFGTT, EC 2.1.1.-
   2-Octaprenyl-6-methoxy-1,4-benzoquinone + S-Adenosyl-L-methionine => 2-Octaprenyl-3-methyl-6-methoxy-1,4-benzoquinone + S-Adenosyl-L-homocysteine + H+  (cytosol)
   Genes: 525283.3.1652_13.peg
   MetaNetX MNXR56039

Genes: WP_005903709.1, C4N14_RS07675, WP_005902299.1, C4N14_RS10730, C4N14_RS02775, C4N14_RS02780, WP_005904029.1, C4N14_RS05255, WP_005902600.1, C4N14_RS05830, 525283.3.1237_5_4.peg, WP_005904329.1, C4N14_RS04120, C4N14_RS09570, C4N14_RS09620, 525283.3.203_3.peg, 525283.3.714_3.peg, C4N14_RS05315, C4N14_RS06020, C4N14_RS10720, C4N14_RS10725, WP_005902292.1, C4N14_RS10715, WP_005901714.1, C4N14_RS10710, WP_005902290.1, C4N14_RS01035, C4N14_RS05485, 525283.3.1652_13.peg